Organism: Rattus norvegicus
Category: Metabolite Pathway / Metabolic
Propagated by homology from SMP0017426

## Description
A triglyceride (TG, triacylglycerol, TAG, or triacylglyceride) is an ester derived from glycerol and three fatty acids. Triglycerides are the main constituents of body fat in humans and other animals, as well as vegetable fat. They are also present in the blood to enable the bidirectional transference of adipose fat and blood glucose from the liver, and are a major component of human skin oils. (Wikipedia) De novo biosynthesis of triglycerides is also known as the phosphatidic acid pathway, and it is mainly associated with the liver and adipose tissue. All membrane-localized enzymes are coloured dark green in the image. First, dihydroxyacetone phosphate (or glycerone phosphate) from glycolysis is used by the cytosolic enzyme glycerol-3-phosphate dehydrogenase [NAD(+)] to synthesize sn-glycerol 3-phosphate. Second, the mitochondrial outer membrane enzyme glycerol-3-phosphate acyltransferase esterifies an acyl-group to the sn-1 position of sn-glycerol 3-phosphate to form 1-acyl-sn-glycerol 3-phosphate (lysophosphatidic acid or LPA). The next three steps are localized to the endoplasmic reticulum membrane. The enzyme 1-acyl-sn-glycerol-3-phosphate acyltransferase converts LPA into phosphatidic acid (1,2-diacyl-sn-glycerol 3-phosphate) by esterifying an acyl-group to the sn-2 position of the glycerol backbone. Next, magnesium-dependent phosphatidate phosphatase catalyzes the conversion of phosphatidic acid into diacylglycerol. Last, the enzyme diacylglycerol O-acyltransferase synthesizes triacylglycerol from diacylglycerol and a fatty acyl-CoA.

## Proteins
Glycerol-3-phosphate dehydrogenase [NAD(+)], cytoplasmic (Gpd1, Q5I0F4)

## Metabolites
Adrenoyl-CoA; Coenzyme A; DG(15:0/22:4(7Z,10Z,13Z,16Z)/0:0); Dihydroxyacetone phosphate; Glycerol 3-phosphate; Hydrogen Ion; LysoPA(15:0/0:0); NAD; NADH; PA(15:0/22:4(7Z,10Z,13Z,16Z)); Pentadecanoyl-CoA; Phosphate; TG(15:0/22:4(7Z,10Z,13Z,16Z)/18:3(9Z,12Z,15Z)); Water; α-Linolenoyl-CoA

## Reactions among these elements
1. Dihydroxyacetone phosphate + NADH => Glycerol 3-phosphate + NAD; catalyst: Glycerol-3-phosphate dehydrogenase [NAD(+)], cytoplasmic
2. Pentadecanoyl-CoA + Glycerol 3-phosphate => Coenzyme A + LysoPA(15:0/0:0); catalyst: Glycerol-3-phosphate acyltransferase (Gpat2), glycerol-3-phosphate acyltransferase
3. LysoPA(15:0/0:0) + Adrenoyl-CoA => Coenzyme A + PA(15:0/22:4(7Z,10Z,13Z,16Z)); catalyst: 1-Acyl-sn-glycerol-3-phosphate acyltransferase
4. PA(15:0/22:4(7Z,10Z,13Z,16Z)) + Water => DG(15:0/22:4(7Z,10Z,13Z,16Z)/0:0) + Phosphate; catalyst: Phosphatidate phosphatase
5. DG(15:0/22:4(7Z,10Z,13Z,16Z)/0:0) + α-Linolenoyl-CoA => TG(15:0/22:4(7Z,10Z,13Z,16Z)/18:3(9Z,12Z,15Z)) + Coenzyme A; catalyst: Diacylglycerol O-acyltransferase

## References
PMID 15057822, PMID 22673903

Pathway: De Novo Triacylglycerol Biosynthesis TG(15:0/22:4(7Z,10Z,13Z,16Z)/18:3(9Z,12Z,15Z)) (SMP0167963)